A KEGG organism pathway
Organism: Mycobacterium intracellulare subsp. chimaera (Prokaryotes > Bacteria > Actinomycetota > Mycobacterium)
Genes are placed on KEGG's reference pathway by orthology. The organism may not use every step.

Reactions
* L-Glutamate => gamma-L-Glutamyl-L-cysteine. ATP + L-Glutamate + L-Cysteine <=> ADP + Orthophosphate + gamma-L-Glutamyl-L-cysteine (R00894, EC 6.3.2.2). Catalysed by glutamate---cysteine ligase: AN480_01795; glutamate---cysteine ligase / carboxylate-amine ligase: AN480_17805, AN480_24105.
* 5-Oxoproline => L-Glutamate. ATP + 5-Oxoproline + 2 H2O <=> ADP + Orthophosphate + L-Glutamate (R00251, EC 3.5.2.9). Catalysed by 5-oxoprolinase (ATP-hydrolysing) subunit A: AN480_02435.
* Glutathione => Glutathione disulfide. Hydrogen peroxide + 2 Glutathione <=> Glutathione disulfide + 2 H2O (R00274, EC 1.11.1.9). Catalysed by glutathione peroxidase: AN480_20865.
* Glutathione => Cys-Gly + L-Glutamate. Glutathione + H2O <=> Cys-Gly + L-Glutamate (R00494, EC 3.4.19.13). Catalysed by gamma-glutamyltranspeptidase / glutathione hydrolase: AN480_03055.
* Cys-Gly => Glycine + L-Cysteine. Cys-Gly + H2O <=> L-Cysteine + Glycine (R00899, EC 3.4.11.1, 3.4.11.2). Catalysed by leucyl aminopeptidase: AN480_11520; aminopeptidase N: AN480_08695.
* Glutathione + L-Amino acid => (5-L-Glutamyl)-L-amino acid + Cys-Gly. Glutathione + L-Amino acid <=> Cys-Gly + (5-L-Glutamyl)-L-amino acid (R01262, EC 2.3.2.2). Catalysed by gamma-glutamyltranspeptidase / glutathione hydrolase: AN480_03055.
* R-S-Glutathione => R-S-Cysteinylglycine + L-Glutamate. R-S-Glutathione + H2O <=> R-S-Cysteinylglycine + L-Glutamate (R03916, EC 2.3.2.2). Catalysed by gamma-glutamyltranspeptidase / glutathione hydrolase: AN480_03055.
* R-S-Cysteinylglycine => S-Substituted L-cysteine + Glycine. R-S-Cysteinylglycine + H2O <=> S-Substituted L-cysteine + Glycine (R04951, EC 3.4.11.1, 3.4.11.2). Catalysed by leucyl aminopeptidase: AN480_11520; aminopeptidase N: AN480_08695.
* NADP+ => NADPH. Isocitrate + NADP+ <=> 2-Oxoglutarate + CO2 + NADPH + H+ (R00267, EC 1.1.1.42). Catalysed by isocitrate dehydrogenase: AN480_21925, AN480_21930.
* NADP+ => NADPH. 6-Phospho-D-gluconate + NADP+ <=> D-Ribulose 5-phosphate + CO2 + NADPH + H+ (R01528, EC 1.1.1.44). Catalysed by 6-phosphogluconate dehydrogenase: AN480_14200, AN480_06855.
* NADP+ => NADPH. beta-D-Glucose 6-phosphate + NADP+ <=> D-Glucono-1,5-lactone 6-phosphate + NADPH + H+ (R02736, EC 1.1.1.363, 1.1.1.49). Catalysed by glucose-6-phosphate 1-dehydrogenase: AN480_13445, AN480_16720, AN480_06850.
* Putrescine => Spermidine. S-Adenosylmethioninamine + Putrescine <=> 5'-Methylthioadenosine + Spermidine (R01920, EC 2.5.1.16). Catalysed by spermidine synthase: AN480_17605.
* Cadaverine => Aminopropylcadaverine. S-Adenosylmethioninamine + Cadaverine <=> 5'-Methylthioadenosine + Aminopropylcadaverine (R08359, EC 2.5.1.16). Catalysed by spermidine synthase: AN480_17605.

Name of this pathway: Glutathione metabolism - Mycobacterium intracellulare subsp. chimaera
KEGG pathway mchi00480
Class: Metabolism > Metabolism of other amino acids
